Threonine and Lysine Metabolism in an organism or community that the file does not name
Subsystem of GCF_964239495.1 (pascalaldo/bigg_models_data), a genome-scale metabolic model of an organism or community that the file does not name. It holds 15 reactions and 21 genes.
The model file names no subsystems; reactions are grouped by the subsystem or pathway that their identifiers have in BiGG, VMH, KEGG or MetaCyc, so a group may be only a fragment of its pathway.

1. Aspartate kinase (ASPK), EC 2.7.2.4
   L-Aspartate + ATP <=> 4-Phospho-L-aspartate + ADP  (cytosol)
   Genes: CLOINNGCF_964239495_03385 or CLOINNGCF_964239495_07485 or CLOINNGCF_964239495_10110 or CLOINNGCF_964239495_15700

2. Aspartate-semialdehyde dehydrogenase (ASAD), EC 1.2.1.11
   L-Aspartate 4-semialdehyde + Nicotinamide adenine dinucleotide phosphate + Phosphate <=> 4-Phospho-L-aspartate + H+ + Nicotinamide adenine dinucleotide phosphate - reduced  (cytosol)
   Genes: CLOINNGCF_964239495_07480

3. L-allo-threonine dehydrogenase (ATHRDHr), EC 1.1.1.381
   L-Allo-threonine + Nicotinamide adenine dinucleotide phosphate <=> L-2-Amino-3-oxobutanoate + H+ + Nicotinamide adenine dinucleotide phosphate - reduced  (cytosol)
   Genes: CLOINNGCF_964239495_17865

4. Homoserine dehydrogenase (NADPH) (HSDy), EC 1.1.1.3
   L-Homoserine + Nicotinamide adenine dinucleotide phosphate <=> L-Aspartate 4-semialdehyde + H+ + Nicotinamide adenine dinucleotide phosphate - reduced  (cytosol)
   Genes: CLOINNGCF_964239495_07490

5. Dihydrodipicolinate synthase (DHDPS)
   L-Aspartate 4-semialdehyde + Pyruvate => 2,3-Dihydrodipicolinate + 2 H2O + H+  (cytosol)
   Genes: CLOINNGCF_964239495_01180 or CLOINNGCF_964239495_03375 or CLOINNGCF_964239495_04380

6. Dihydrodipicolinate reductase (NADPH) (DHDPRy), EC 1.3.1.26
   2,3-Dihydrodipicolinate + H+ + Nicotinamide adenine dinucleotide phosphate - reduced => Nicotinamide adenine dinucleotide phosphate + 2,3,4,5-Tetrahydrodipicolinate  (cytosol)
   Genes: CLOINNGCF_964239495_03370

7. Tetrahydrodipicolinate succinylase (THDPS), EC 2.3.1.117
   H2O + Succinyl-CoA + 2,3,4,5-Tetrahydrodipicolinate => Coenzyme A + N-Succinyl-2-L-amino-6-oxoheptanedioate  (cytosol)
   Genes: CLOINNGCF_964239495_03365

8. Succinyldiaminopimelate transaminase (SDPTA), EC 2.6.1.17
   2-Oxoglutarate + N-Succinyl-LL-2,6-diaminoheptanedioate <=> L-Glutamate + N-Succinyl-2-L-amino-6-oxoheptanedioate  (cytosol)
   Genes: CLOINNGCF_964239495_10355 or CLOINNGCF_964239495_13680

9. Homoserine kinase (HSK), EC 2.7.1.39
   ATP + L-Homoserine => ADP + H+ + O-Phospho-L-homoserine  (cytosol)
   Genes: CLOINNGCF_964239495_07500

10. Threonine synthase (THRS), EC 4.2.3.1
   H2O + O-Phospho-L-homoserine => Phosphate + L-Threonine  (cytosol)
   Genes: CLOINNGCF_964239495_07495

11. Threonine aldolase (THRA), EC 4.1.2.48, 4.1.2.5
   L-Threonine => Acetaldehyde + Glycine  (cytosol)
   Genes: CLOINNGCF_964239495_13600

12. Succinyl-diaminopimelate desuccinylase (SDPDS), EC 3.5.1.18
   H2O + N-Succinyl-LL-2,6-diaminoheptanedioate => LL-2,6-Diaminoheptanedioate + Succinate  (cytosol)
   Genes: CLOINNGCF_964239495_01125 or CLOINNGCF_964239495_03405

13. Diaminopimelate epimerase (DAPE), EC 5.1.1.7
   LL-2,6-Diaminoheptanedioate <=> Meso-2,6-Diaminoheptanedioate  (cytosol)
   Genes: CLOINNGCF_964239495_03380

14. Diaminopimelate decarboxylase (DAPDC), EC 4.1.1.20
   Meso-2,6-Diaminoheptanedioate + H+ => CO2 + L-Lysine  (cytosol)
   Genes: CLOINNGCF_964239495_03390

15. L-allo-Threonine Aldolase (THRA2)
   L-Allo-threonine => Acetaldehyde + Glycine  (cytosol)

Genes: CLOINNGCF_964239495_07480, CLOINNGCF_964239495_03385, CLOINNGCF_964239495_07485, CLOINNGCF_964239495_10110, CLOINNGCF_964239495_15700, CLOINNGCF_964239495_17865, CLOINNGCF_964239495_03390, CLOINNGCF_964239495_03380, CLOINNGCF_964239495_03370, CLOINNGCF_964239495_01180, CLOINNGCF_964239495_03375, CLOINNGCF_964239495_04380, CLOINNGCF_964239495_07490, CLOINNGCF_964239495_07500, CLOINNGCF_964239495_01125, CLOINNGCF_964239495_03405, CLOINNGCF_964239495_10355, CLOINNGCF_964239495_13680, CLOINNGCF_964239495_03365, CLOINNGCF_964239495_13600, CLOINNGCF_964239495_07495